Path2Models BMID000000142158: Vitamin B6 metabolism
Organism: Meiothermus ruber (strain ATCC 35948 / DSM 1279 / VKM B-1258 / 21)
11 reactions and 4 genes.
The model assigns no subsystems; reactions are grouped by the KEGG pathway of their KEGG reaction, so a group may be only a fragment of its pathway. Arrows are two-way because the pipeline did not curate directions.

reaction | equation | compartment | EC | gene rule | PMID
MNXR60406_i: R07406 | 2 H(+) + (2S)-2-amino-3-oxo-4-(phosphonatooxy)butanoate <=> 3-ammonio-2-oxopropyl phosphate(1-) + CO(2) | intracellular | 1.1.1.262 | - | -
MNXR8716_i: pyridoxine 5'-phosphate synthase | H(+) + 2 H2O + pyridoxine 5'-phosphate(2-) + phosphate <=> 3-ammonio-2-oxopropyl phosphate(1-) + 1-deoxy-D-xylulose 5-phosphate(2-) | intracellular | 2.6.99.2 | - | -
MNXR4534_i: ATP:pyridoxal 5'-phosphotransferase | H(+) + pyridoxamine 5'-phosphate(1-) + ADP <=> ATP + pyridoxaminium(1+) | intracellular | 2.7.1.35 | MetaCyc_GI6U_2552_MONOMER | -
MNXR4539_i: ATP:pyridoxine 5'-phosphotransferase | H(+) + pyridoxine 5'-phosphate(2-) + ADP <=> ATP + pyridoxine | intracellular | 2.7.1.-, 2.7.1.35 | MetaCyc_GI6U_2552_MONOMER | -
MNXR4532_i: Pyridoxamine-5'-phosphate:oxygen oxidoreductase (deaminating) | H2O + pyridoxamine 5'-phosphate(1-) + dioxygen <=> NH4(+) + pyridoxal 5'-phosphate + hydrogen peroxide | intracellular | 1.4.3.5 | MetaCyc_GI6U_2939_MONOMER | -
MNXR4538_i: ATP:pyridoxal 5'-phosphotransferase | H(+) + pyridoxal 5'-phosphate + ADP <=> ATP + pyridoxal | intracellular | 2.7.1.35 | MetaCyc_GI6U_2552_MONOMER | -
MNXR4138_i: Pyridoxine 5-phosphate:oxygen oxidoreductase | dioxygen + pyridoxine 5'-phosphate(2-) <=> pyridoxal 5'-phosphate + hydrogen peroxide | intracellular | 1.4.3.5 | MetaCyc_GI6U_2939_MONOMER | -
MNXR56517_i: NAD-dependent threonine 4-phosphate dehydrogenase | 2 H(+) + NADH(2-) + (2S)-2-amino-3-oxo-4-(phosphonatooxy)butanoate <=> 4-(phosphonooxy)-L-threonine + NAD(+) | intracellular | 1.1.1.262 | - | -
MNXR4160_i: 4-phospho-D-erythronate:NAD+ 2-oxidoreductase | H(+) + NADH(2-) + (R)-3-hydroxy-2-oxo-4-(phosphonatoooxy)butanoate <=> 4-O-phosphonato-D-erythronate(3-) + NAD(+) | intracellular | 1.1.1.290 | MetaCyc_GI6U_2506_MONOMER | -
MNXR1822_i: D-erythrose 4-phosphate:NAD+ oxidoreductase | H2O + D-erythrose 4-phosphate(2-) + NAD(+) <=> 2 H(+) + NADH(2-) + 4-O-phosphonato-D-erythronate(3-) | intracellular | 1.2.1.72 | MetaCyc_GI6U_967_MONOMER | -
MNXR32039_i: O-Phospho-4-hydroxy-L-threonine:2-oxoglutarate aminotransferase | 2-oxoglutarate + 4-(phosphonooxy)-L-threonine <=> (R)-3-hydroxy-2-oxo-4-(phosphonatoooxy)butanoate + L-glutamate | intracellular | 2.6.1.52 | - | -